AGORA2 Ruminococcus obeum A2 162: Drug metabolism
Organism: Ruminococcus obeum A2 162
4 reactions and 3 genes.

1. Chloramphenicol Microbiota nitroreduction (CAP_NR)
   Chloramphenicol + proton + Nicotinamide adenine dinucleotide phosphate - reduced <-> Water + Nicotinamide adenine dinucleotide phosphate + Nitrosochloramphenicol  (cytosol)
   Genes: 657314.3.1347.peg or 657314.3.2188.peg

2. Clonazepam Microbiota nitroreduction (CZP_NR)
   Clonazepam + 3 proton + 3 Nicotinamide adenine dinucleotide phosphate - reduced <-> 7-Aminoclonazepam + 2 Water + 3 Nicotinamide adenine dinucleotide phosphate  (cytosol)
   Genes: 657314.3.1347.peg or 657314.3.2188.peg

3. Cytidine Deaminase (Gemcitabine) (DFDCYTDD)
   Gemcitabine + Water + proton -> 2,2-Difluorodeoxyuridine + Ammonium  (cytosol)
   Genes: 657314.3.1306.peg

4. Nitrazepam Microbiota nitroreduction (NZP_NR)
   3 proton + 3 Nicotinamide adenine dinucleotide phosphate - reduced + Nitrazepam, Benzalin, Neozepam <-> 7-Amino Nitrozepam + 2 Water + 3 Nicotinamide adenine dinucleotide phosphate  (cytosol)
   Genes: 657314.3.1347.peg or 657314.3.2188.peg